Ribosome - Thermomonas sp. XSG
KEGG pathway thex03010
Organism: Thermomonas sp. XSG (Prokaryotes > Bacteria > other Gammaproteobacteria > Thermomonas)
Projected from a reference pathway through KEGG orthologs, so not all of it need apply to this organism.
Only part of this genome's gene assignments is listed here.
Class: Genetic Information Processing > Translation

Genes
rplA (ICG51_000820): large subunit ribosomal protein L1 [K02863]
rplJ (ICG51_000819): large subunit ribosomal protein L10 [K02864]
rplK (ICG51_000821): large subunit ribosomal protein L11 [K02867]
rplM (ICG51_001722): 50S ribosomal protein L13 [K02871]
rplN (ICG51_000800): large subunit ribosomal protein L14 [K02874]
rplO (ICG51_000791): large subunit ribosomal protein L15 [K02876]
rplP (ICG51_000803): large subunit ribosomal protein L16 [K02878]
rplQ (ICG51_000785): large subunit ribosomal protein L17 [K02879]
rplR (ICG51_000794): large subunit ribosomal protein L18 [K02881]
rplB (ICG51_000807): large subunit ribosomal protein L2 [K02886]
rplT (ICG51_000633): large subunit ribosomal protein L20 [K02887]
rplU (ICG51_002422): large subunit ribosomal protein L21 [K02888]
rplV (ICG51_000805): large subunit ribosomal protein L22 [K02890]
rplW (ICG51_000808): large subunit ribosomal protein L23 [K02892]
rplX (ICG51_000799): large subunit ribosomal protein L24 [K02895]
rpmA (ICG51_002423): large subunit ribosomal protein L27 [K02899]
rpmB (ICG51_001285): large subunit ribosomal protein L28 [K02902]
rpmC (ICG51_000802): large subunit ribosomal protein L29 [K02904]
rplC (ICG51_000810): large subunit ribosomal protein L3 [K02906]
rpmD (ICG51_000792): large subunit ribosomal protein L30 [K02907]
ICG51_001899: type B 50S ribosomal protein L31 [K02909]
rpmF (ICG51_002150): large subunit ribosomal protein L32 [K02911]
rpmG (ICG51_001286): large subunit ribosomal protein L33 [K02913]
rpmH (ICG51_001448): large subunit ribosomal protein L34 [K02914]
rpmI (ICG51_000634): large subunit ribosomal protein L35 [K02916]
rpmJ (ICG51_000142): large subunit ribosomal protein L36 [K02919]
rplE (ICG51_000798): large subunit ribosomal protein L5 [K02931]
rplL (ICG51_000818): large subunit ribosomal protein L7/L12 [K02935]
rplI (ICG51_002665): large subunit ribosomal protein L9 [K02939]
rpsA (ICG51_000140): small subunit ribosomal protein S1 [K02945]
rpsK (ICG51_000788): small subunit ribosomal protein S11 [K02948]
rpsL (ICG51_000815): small subunit ribosomal protein S12 [K02950]
rpsM (ICG51_000789): small subunit ribosomal protein S13 [K02952]
rpsN (ICG51_000797): small subunit ribosomal protein S14 [K02954]
rpsO (ICG51_000388): small subunit ribosomal protein S15 [K02956]
rpsP (ICG51_002472): small subunit ribosomal protein S16 [K02959]
rpsQ (ICG51_000801): small subunit ribosomal protein S17 [K02961]
rpsR (ICG51_002664): small subunit ribosomal protein S18 [K02963]
rpsS (ICG51_000806): small subunit ribosomal protein S19 [K02965]
rpsB (ICG51_002264): small subunit ribosomal protein S2 [K02967]
rpsT (ICG51_002425): small subunit ribosomal protein S20 [K02968]
rpsU (ICG51_000989): small subunit ribosomal protein S21 [K02970]
rpsC (ICG51_000804): small subunit ribosomal protein S3 [K02982]
rpsD (ICG51_000787): small subunit ribosomal protein S4 [K02986]
rpsE (ICG51_000793): small subunit ribosomal protein S5 [K02988]
rpsF (ICG51_002663): small subunit ribosomal protein S6 [K02990]
rpsG (ICG51_000814): small subunit ribosomal protein S7 [K02992]
rpsH (ICG51_000796): small subunit ribosomal protein S8 [K02994]
rpsI (ICG51_001723): small subunit ribosomal protein S9 [K02996]
